Pathway: Metabolic pathways - Alicycliphilus denitrificans K601 (part 5 of 8)
KEGG pathway adk01100
Organism: Alicycliphilus denitrificans K601 (Prokaryotes > Bacteria > Betaproteobacteria > Alicycliphilus)
Projected from a reference pathway through KEGG orthologs, so not all of it need apply to this organism.
Only part of this genome's gene assignments is listed here.

## Pantothenate biosynthesis, valine/L-aspartate => pantothenate (module M00119, partly present)
3) 2-Dehydropantoate <=> (R)-Pantoate. (R)-Pantoate + NADP+ <=> 2-Dehydropantoate + NADPH + H+ (R02472, EC 1.1.1.169). Catalysed by 2-dehydropantoate 2-reductase: Alide2_3603.
4) New starting compound: L-Aspartate <=> beta-Alanine. Reaction R00489.
5) (R)-Pantoate + beta-Alanine <=> Pantothenate. ATP + (R)-Pantoate + beta-Alanine <=> AMP + Diphosphate + Pantothenate (R02473, EC 6.3.2.1). Catalysed by pantoate--beta-alanine ligase: Alide2_1008.

## Purine degradation, xanthine => urea (module M00546, partly present)
1) Xanthine <=> Urate. Reaction R02103 (Alide2_4035, Alide2_4034), as in step 7 of module M00958.
2) Urate <=> 5-Hydroxyisourate. Urate + NADH + H+ + Oxygen <=> 5-Hydroxyisourate + NAD+ + H2O (R09514, EC 1.14.13.113). Catalysed by FAD-dependent urate hydroxylase: Alide2_4296.
3) 5-Hydroxyisourate <=> 5-Hydroxy-2-oxo-4-ureido-2,5-dihydro-1H-imidazole-5-carboxylate. 5-Hydroxyisourate + H2O <=> 5-Hydroxy-2-oxo-4-ureido-2,5-dihydro-1H-imidazole-5-carboxylate (R06601, EC 3.5.2.17). Catalysed by 5-hydroxyisourate hydrolase: Alide2_1357.
4) 5-Hydroxy-2-oxo-4-ureido-2,5-dihydro-1H-imidazole-5-carboxylate <=> (S)-Allantoin. Reaction R06604.
5) (S)-Allantoin <=> Allantoate. (S)-Allantoin + H2O <=> Allantoate (R02425, EC 3.5.2.5). Catalysed by allantoinase: Alide2_1341.
6) Allantoate <=> Urea. Reaction R02422.

## Methionine degradation (module M00035, partly present)
1) L-Methionine <=> S-Adenosyl-L-methionine. Orthophosphate + Diphosphate + S-Adenosyl-L-methionine <=> ATP + L-Methionine + H2O (R00177, EC 2.5.1.6). Catalysed by S-adenosylmethionine synthetase: Alide2_0777.
2) S-Adenosyl-L-methionine <=> S-Adenosyl-L-homocysteine. S-Adenosyl-L-methionine + DNA cytosine <=> S-Adenosyl-L-homocysteine + 5-Methylcytosine in DNA (R04858, EC 2.1.1.37). Catalysed by DNA (cytosine-5)-methyltransferase 1: Alide2_4815.
3) S-Adenosyl-L-homocysteine <=> L-Homocysteine. S-Adenosyl-L-homocysteine + H2O <=> Adenosine + L-Homocysteine (R00192, EC 3.13.2.1). Catalysed by adenosylhomocysteinase: Alide2_0657.
4) L-Serine + L-Homocysteine <=> L-Cystathionine. Reaction R01290.

## Polyamine biosynthesis, arginine => agmatine => putrescine => spermidine (module M00133, partly present)
1) L-Arginine <=> Agmatine. L-Arginine <=> Agmatine + CO2 (R00566, EC 4.1.1.19). Catalysed by arginine decarboxylase: Alide2_3043.
2) Agmatine <=> Putrescine. Reaction R01157.
3) New starting compound: S-Adenosyl-L-methionine <=> S-Adenosylmethioninamine. S-Adenosyl-L-methionine + H+ <=> S-Adenosylmethioninamine + CO2 (R00178, EC 4.1.1.50). Catalysed by S-adenosylmethionine decarboxylase: Alide2_0817.
4) S-Adenosylmethioninamine + Putrescine <=> Spermidine. S-Adenosylmethioninamine + Putrescine <=> 5'-Methylthioadenosine + Spermidine (R01920, EC 2.5.1.16). Catalysed by spermidine synthase: Alide2_0816, Alide2_4686.

## C1-unit interconversion, prokaryotes (module M00140, partly present)
1) Tetrahydrofolate <=> 5,10-Methylenetetrahydrofolate. Reaction R00945 (Alide2_2128), as in step 1 of module M00346.
2) 5,10-Methylenetetrahydrofolate <=> 5,10-Methenyltetrahydrofolate. 5,10-Methylenetetrahydrofolate + NADP+ <=> 5,10-Methenyltetrahydrofolate + NADPH (R01220, EC 1.5.1.5). Catalysed by methylenetetrahydrofolate dehydrogenase (NADP+) / methenyltetrahydrofolate cyclohydrolase: Alide2_2412.
3) 5,10-Methenyltetrahydrofolate <=> 10-Formyltetrahydrofolate. 5,10-Methenyltetrahydrofolate + H2O <=> 10-Formyltetrahydrofolate + H+ (R01655, EC 3.5.4.9). Catalysed by methylenetetrahydrofolate dehydrogenase (NADP+) / methenyltetrahydrofolate cyclohydrolase: Alide2_2412.
4) 10-Formyltetrahydrofolate <=> Tetrahydrofolate. Reaction R00943.

## Entner-Doudoroff pathway, glucose-6P => glyceraldehyde-3P + pyruvate (module M00008, partly present)
1) beta-D-Glucose 6-phosphate <=> D-Glucono-1,5-lactone 6-phosphate. Reaction R02736.
2) D-Glucono-1,5-lactone 6-phosphate <=> 6-Phospho-D-gluconate. Reaction R02035 (Alide2_0972), as in step 2 of module M00004.
3) 6-Phospho-D-gluconate <=> 2-Dehydro-3-deoxy-6-phospho-D-gluconate. 6-Phospho-D-gluconate <=> 2-Dehydro-3-deoxy-6-phospho-D-gluconate + H2O (R02036, EC 4.2.1.12). Catalysed by phosphogluconate dehydratase: Alide2_3010.
4) 2-Dehydro-3-deoxy-6-phospho-D-gluconate <=> D-Glyceraldehyde 3-phosphate + Pyruvate (R05605, EC 4.1.2.14). Catalysed by 2-dehydro-3-deoxyphosphogluconate aldolase / (4S)-4-hydroxy-2-oxoglutarate aldolase: Alide2_3009.

## Assimilatory sulfate reduction, sulfate => H2S (module M00176, partly present)
1) Sulfate <=> Adenylyl sulfate. ATP + Sulfate <=> Diphosphate + Adenylyl sulfate (R00529, EC 2.7.7.4). Catalysed by sulfate adenylyltransferase subunit 1: Alide2_3101; sulfate adenylyltransferase subunit 2: Alide2_3100.
2) Adenylyl sulfate <=> 3'-Phosphoadenylyl sulfate. Reaction R00509.
3) 3'-Phosphoadenylyl sulfate <=> Sulfite. Thioredoxin + 3'-Phosphoadenylyl sulfate <=> Thioredoxin disulfide + Sulfite + Adenosine 3',5'-bisphosphate (R02021, EC 1.8.4.8). Catalysed by phosphoadenosine phosphosulfate reductase: Alide2_3099.
4) Sulfite <=> Hydrogen sulfide. Hydrogen sulfide + 3 NADP+ + 3 H2O <=> Sulfite + 3 NADPH + 3 H+ (R00858, EC 1.8.1.2). Catalysed by sulfite reductase (NADPH) flavoprotein alpha-component: Alide2_4663; sulfite reductase (NADPH) hemoprotein beta-component: Alide2_3097.

## Isoleucine biosynthesis, pyruvate => 2-oxobutanoate (module M00535, partly present)
1) Pyruvate <=> (R)-2-Methylmalate. Reaction R07399.
2) (R)-2-Methylmalate <=> 2-Methylmaleate. (R)-2-Methylmalate <=> 2-Methylmaleate + H2O (R03896, EC 4.2.1.35). Catalysed by 3-isopropylmalate/(R)-2-methylmalate dehydratase large subunit: Alide2_0334, Alide2_1066, Alide2_1308, Alide2_3942; 3-isopropylmalate/(R)-2-methylmalate dehydratase small subunit: Alide2_1065, Alide2_1306, Alide2_3941.
3) 2-Methylmaleate <=> D-erythro-3-Methylmalate. 2-Methylmaleate + H2O <=> D-erythro-3-Methylmalate (R03898, EC 4.2.1.35). Catalysed by 3-isopropylmalate/(R)-2-methylmalate dehydratase large subunit: Alide2_0334, Alide2_1066, Alide2_1308, Alide2_3942; 3-isopropylmalate/(R)-2-methylmalate dehydratase small subunit: Alide2_1065, Alide2_1306, Alide2_3941.
4) D-erythro-3-Methylmalate <=> 2-Oxobutanoate. 2-Oxobutanoate + CO2 + NADH + H+ <=> D-erythro-3-Methylmalate + NAD+ (R00994, EC 1.1.1.85). Catalysed by 3-isopropylmalate dehydrogenase: Alide2_0783, Alide2_1305.

## Thiamine salvage pathway, HMP/HET => TMP (module M00899, partly present)
1) 5-(2-Hydroxyethyl)-4-methylthiazole <=> 4-Methyl-5-(2-phosphooxyethyl)thiazole. Reaction R04448.
2) New starting compound: 4-Amino-5-hydroxymethyl-2-methylpyrimidine <=> 4-Amino-2-methyl-5-(phosphooxymethyl)pyrimidine. ATP + 4-Amino-5-hydroxymethyl-2-methylpyrimidine <=> ADP + 4-Amino-2-methyl-5-(phosphooxymethyl)pyrimidine (R03471, EC 2.7.1.49). Catalysed by hydroxymethylpyrimidine/phosphomethylpyrimidine kinase: Alide2_3106, Alide2_3882.
3) 4-Amino-2-methyl-5-(phosphooxymethyl)pyrimidine <=> 4-Amino-5-hydroxymethyl-2-methylpyrimidine diphosphate. Reaction R04509 (Alide2_3106, Alide2_3882), as in step 7 of module M00895.
4) 4-Amino-5-hydroxymethyl-2-methylpyrimidine diphosphate + 4-Methyl-5-(2-phosphooxyethyl)thiazole <=> Thiamin monophosphate. 4-Amino-5-hydroxymethyl-2-methylpyrimidine diphosphate + 4-Methyl-5-(2-phosphooxyethyl)thiazole <=> Diphosphate + Thiamin monophosphate (R03223, EC 2.5.1.3). Catalysed by thiamine-phosphate pyrophosphorylase: Alide2_3110.

## C10-C20 isoprenoid biosynthesis, bacteria (module M00364, partly present)
1) Dimethylallyl diphosphate + Isopentenyl diphosphate <=> Geranyl diphosphate. Dimethylallyl diphosphate + Isopentenyl diphosphate <=> Diphosphate + Geranyl diphosphate (R01658, EC 2.5.1.1). Catalysed by farnesyl diphosphate synthase: Alide2_3772.
2) Geranyl diphosphate + Isopentenyl diphosphate <=> trans,trans-Farnesyl diphosphate. Geranyl diphosphate + Isopentenyl diphosphate <=> Diphosphate + trans,trans-Farnesyl diphosphate (R02003, EC 2.5.1.10). Catalysed by farnesyl diphosphate synthase: Alide2_3772.
3) trans,trans-Farnesyl diphosphate + Isopentenyl diphosphate <=> Geranylgeranyl diphosphate. Reaction R02061.

## Acylglycerol degradation (module M00098, partly present)
1) Triacylglycerol <=> 1,2-Diacyl-sn-glycerol. Triacylglycerol + H2O <=> 1,2-Diacyl-sn-glycerol + Fatty acid (R02250, EC 3.1.1.3). Catalysed by triacylglycerol lipase: Alide2_0584.
2) 1,2-Diacyl-sn-glycerol <=> 1-Acylglycerol. 1,2-Diacyl-sn-glycerol + H2O <=> 1-Acylglycerol + Fatty acid (R02687, EC 3.1.1.3). Catalysed by triacylglycerol lipase: Alide2_0584.
3) 1-Acylglycerol <=> Glycerol. Reaction R01351.

## Propanoyl-CoA metabolism, propanoyl-CoA => succinyl-CoA (module M00741, partly present)
1) Propanoyl-CoA <=> (S)-Methylmalonyl-CoA. ATP + Propanoyl-CoA + HCO3- <=> ADP + Orthophosphate + (S)-Methylmalonyl-CoA (R01859, EC 6.4.1.3). Catalysed by propionyl-CoA carboxylase alpha subunit: Alide2_2484; propionyl-CoA carboxylase beta subunit: Alide2_2483; acetyl-CoA/propionyl-CoA/long-chain acyl-CoA carboxylase, biotin carboxylase, biotin carboxyl carrier protein: Alide2_3184.
2) (S)-Methylmalonyl-CoA <=> (R)-Methylmalonyl-CoA. Reaction R02765.
3) (R)-Methylmalonyl-CoA <=> Succinyl-CoA (R00833, EC 5.4.99.2). Catalysed by methylmalonyl-CoA mutase: Alide2_2481.

## GDP-DDmanHep biosynthesis, sedoheptulose-7P => GDP-DDmanHep (module M01028, partly present)
1) Sedoheptulose 7-phosphate <=> D-glycero-alpha-D-manno-Heptose 7-phosphate (R09769, EC 5.3.1.28). Catalysed by D-sedoheptulose 7-phosphate isomerase: Alide2_0445.
2) D-glycero-alpha-D-manno-Heptose 7-phosphate <=> D-glycero-alpha-D-manno-Heptose 1,7-bisphosphate. Reaction R09770.
3) D-glycero-alpha-D-manno-Heptose 1,7-bisphosphate <=> D-glycero-alpha-D-manno-Heptose 1-phosphate. D-glycero-alpha-D-manno-Heptose 1,7-bisphosphate + H2O <=> D-glycero-alpha-D-manno-Heptose 1-phosphate + Orthophosphate (R09771, EC 3.1.3.83). Catalysed by D-glycero-D-manno-heptose 1,7-bisphosphate phosphatase: Alide2_0599.
4) D-glycero-alpha-D-manno-Heptose 1-phosphate <=> GDP-D-glycero-alpha-D-manno-heptose. Reaction R09772.

## Dimethylsulfoniopropionate (DMSP) degradation, demethylation pathway, DMSP => methanethiol (module M00990, partly present)
1) S,S-Dimethyl-beta-propiothetin <=> 3-(Methylthio)propanoate. Reaction R10333.
2) 3-(Methylthio)propanoate <=> 3-(Methylthio)propanoyl-CoA. ATP + 3-(Methylthio)propanoate + CoA <=> AMP + Diphosphate + 3-(Methylthio)propanoyl-CoA (R10820, EC 6.2.1.44). Catalysed by 3-(methylthio)propionyl---CoA ligase: Alide2_3252, Alide2_3598.
3) 3-(Methylthio)propanoyl-CoA <=> 3-(Methylthio)acryloyl-CoA. 3-(Methylthio)propanoyl-CoA + Acceptor <=> 3-(Methylthio)acryloyl-CoA + Reduced acceptor (R11130, EC 1.3.99.41). Catalysed by 3-(methylsulfanyl)propanoyl-CoA dehydrogenase: Alide2_0635, Alide2_1666, Alide2_2553, Alide2_3860.
4) 3-(Methylthio)acryloyl-CoA <=> Methanethiol + Acetaldehyde. Reaction R10936.

## Further reactions
  (25R)-3alpha,7alpha,12alpha-Trihydroxy-5beta-cholestan-26-oyl-CoA <=> (25S)-3alpha,7alpha,12alpha-Trihydroxy-5beta-cholestan-26-oyl-CoA (R08734, EC 5.1.99.4). Catalysed by alpha-methylacyl-CoA racemase: Alide2_0137, Alide2_1467, Alide2_1483, Alide2_1670, Alide2_1859.
  (25R)-3alpha,7alpha-Dihydroxy-5beta-cholestanoyl-CoA <=> (25S)-3alpha,7alpha-Dihydroxy-5beta-cholestanoyl-CoA (R08739, EC 5.1.99.4). Catalysed by alpha-methylacyl-CoA racemase: Alide2_0137, Alide2_1467, Alide2_1483, Alide2_1670, Alide2_1859.
  2-Methylfumaryl-CoA <=> 3-Methylfumaryl-CoA (R09283, EC 5.4.1.3). Catalysed by 2-methylfumaryl-CoA isomerase: Alide2_1234.
  3-Methylfumaryl-CoA <=> (3S)-Citramalyl-CoA. 3-Methylfumaryl-CoA + H2O <=> (3S)-Citramalyl-CoA (R09282, EC 4.2.1.153). Catalysed by 3-methylfumaryl-CoA hydratase: Alide2_0152, Alide2_1520.
  3-Oxo-OPC8-CoA <=> OPC6-CoA. OPC6-CoA + Acetyl-CoA <=> CoA + 3-Oxo-OPC8-CoA (R07891, EC 2.3.1.16). Catalysed by acetyl-CoA acyltransferase: Alide2_0131, Alide2_0638, Alide2_1672.
  3-Oxo-OPC6-CoA <=> OPC4-CoA. OPC4-CoA + Acetyl-CoA <=> CoA + 3-Oxo-OPC6-CoA (R07895, EC 2.3.1.16). Catalysed by acetyl-CoA acyltransferase: Alide2_0131, Alide2_0638, Alide2_1672.
  3-Oxo-OPC4-CoA <=> (+)-7-Isojasmonic acid CoA. (+)-7-Isojasmonic acid CoA + Acetyl-CoA <=> CoA + 3-Oxo-OPC4-CoA (R07899, EC 2.3.1.16). Catalysed by acetyl-CoA acyltransferase: Alide2_0131, Alide2_0638, Alide2_1672.
  Acetoacetyl-CoA <=> (R)-3-Hydroxybutanoyl-CoA. (R)-3-Hydroxybutanoyl-CoA + NADP+ <=> Acetoacetyl-CoA + NADPH + H+ (R01977, EC 1.1.1.36). Catalysed by acetoacetyl-CoA reductase: Alide2_1719, Alide2_2457.
  (2S)-Methylsuccinyl-CoA <=> 2-Methylfumaryl-CoA. (2S)-Methylsuccinyl-CoA + Electron-transferring flavoprotein <=> 2-Methylfumaryl-CoA + Reduced electron-transferring flavoprotein (R09293, EC 1.3.8.12). Catalysed by (2S)-methylsuccinyl-CoA dehydrogenase: Alide2_1233.
  2-Oxoglutarate <=> L-Glutamate. L-Glutamate + NADP+ + H2O <=> 2-Oxoglutarate + Ammonia + NADPH + H+ (R00248, EC 1.4.1.13, 1.4.1.3, 1.4.1.4). Catalysed by glutamate dehydrogenase (NAD(P)+): Alide2_0190; glutamate dehydrogenase (NADP+): Alide2_4027; glutamate synthase (NADPH) large chain: Alide2_0810; glutamate synthase (NADPH) small chain: Alide2_0811.
  D-Erythrose 4-phosphate + Glycerone phosphate <=> Sedoheptulose 1,7-bisphosphate. Sedoheptulose 1,7-bisphosphate <=> Glycerone phosphate + D-Erythrose 4-phosphate (R01829, EC 4.1.2.13). Catalysed by fructose-bisphosphate aldolase, class II: Alide2_4499.
  5'-Methylthioadenosine <=> 5-Methylthio-D-ribose. 5'-Methylthioadenosine + H2O <=> Adenine + 5-Methylthio-D-ribose (R01401, EC 3.2.2.9). Catalysed by adenosylhomocysteine nucleosidase: Alide2_4494.
  5'-Methylthioadenosine <=> S-Methyl-5-thio-D-ribose 1-phosphate. 5'-Methylthioadenosine + Orthophosphate <=> Adenine + S-Methyl-5-thio-D-ribose 1-phosphate (R01402, EC 2.4.2.28). Catalysed by purine-nucleoside/S-methyl-5'-thioadenosine phosphorylase / adenosine deaminase: Alide2_2453.
  4-Methylthio-2-oxobutanoic acid <=> L-Methionine. 4-Methylthio-2-oxobutanoic acid + L-Glutamate <=> L-Methionine + 2-Oxoglutarate (R07396, EC 2.6.1.57). Catalysed by aromatic-amino-acid transaminase: Alide2_2394.
  Uroporphyrinogen III <=> Precorrin 2. 2 S-Adenosyl-L-methionine + Uroporphyrinogen III <=> 2 S-Adenosyl-L-homocysteine + Precorrin 2 (R03194, EC 2.1.1.107). Catalysed by uroporphyrin-III C-methyltransferase: Alide2_2352, Alide2_2591; uroporphyrin-III C-methyltransferase: Alide2_1646.
  Sirohydrochlorin <=> Cobalt-sirohydrochlorin. Sirohydrochlorin + Cobalt ion <=> Cobalt-sirohydrochlorin + 2 H+ (R05807, EC 4.99.1.3). Catalysed by sirohydrochlorin cobaltochelatase: Alide2_2358.
  Cobyrinate <=> Cob(II)yrinate a,c diamide. Cobyrinate + 2 L-Glutamine + 2 ATP + 2 H2O <=> Cob(II)yrinate a,c diamide + 2 L-Glutamate + 2 ADP + 2 Orthophosphate (R05815, EC 6.3.5.11). Catalysed by cobyrinic acid a,c-diamide synthase: Alide2_1134.
  Geranylgeranyl diphosphate <=> Prephytoene diphosphate. 2 Geranylgeranyl diphosphate <=> Diphosphate + Prephytoene diphosphate (R02065, EC 2.5.1.32). Catalysed by 15-cis-phytoene synthase: Alide2_1454.
  Prephytoene diphosphate <=> 15-cis-Phytoene. Prephytoene diphosphate <=> Diphosphate + 15-cis-Phytoene (R04218, EC 2.5.1.32). Catalysed by 15-cis-phytoene synthase: Alide2_1454.
  trans-Anhydromevalonate 5-phosphate <=> Isopentenyl phosphate. trans-Anhydromevalonate 5-phosphate <=> Isopentenyl phosphate + CO2 (R12895, EC 4.1.1.126). Catalysed by flavin prenyltransferase: Alide2_1313.
  5-Oxopentanoate <=> Glutarate. 5-Oxopentanoate + NAD+ + H2O <=> Glutarate + NADH + H+ (R02401, EC 1.2.1.20). Catalysed by succinate-semialdehyde dehydrogenase / glutarate-semialdehyde dehydrogenase: Alide2_1705, Alide2_3777.
  Glutaryl-CoA <=> Crotonoyl-CoA. Glutaryl-CoA + Electron-transferring flavoprotein <=> Crotonoyl-CoA + Reduced electron-transferring flavoprotein + CO2 (R02488, EC 1.3.8.6). Catalysed by glutaryl-CoA dehydrogenase: Alide2_3496.
  1,4-Dihydroxy-2-naphthoyl-CoA <=> 1,4-Dihydroxy-2-naphthoate. 1,4-Dihydroxy-2-naphthoyl-CoA + H2O <=> 1,4-Dihydroxy-2-naphthoate + CoA (R07262, EC 3.1.2.28). Catalysed by 1,4-dihydroxy-2-naphthoyl-CoA hydrolase: Alide2_0069.
  Delta1-Piperideine-2-carboxylate <=> L-Pipecolate. L-Pipecolate + NADP+ <=> Delta1-Piperideine-2-carboxylate + NADPH + H+ (R02203, EC 1.5.1.21). Catalysed by delta1-piperideine-2-carboxylate reductase: Alide2_2904.
  Hydrogenobyrinate <=> Hydrogenobyrinate a,c diamide. Hydrogenobyrinate + 2 L-Glutamine + 2 ATP + 2 H2O <=> Hydrogenobyrinate a,c diamide + 2 Orthophosphate + 2 L-Glutamate + 2 ADP (R05224, EC 6.3.5.9). Catalysed by cobyrinic acid a,c-diamide synthase: Alide2_1134.
  Hydrogenobyrinate a,c diamide <=> Cob(II)yrinate a,c diamide. Hydrogenobyrinate a,c diamide + Cobalt ion + ATP + H2O <=> Cob(II)yrinate a,c diamide + Orthophosphate + ADP + H+ (R05227, EC 6.6.1.2). Catalysed by cobaltochelatase CobN: Alide2_3649.
  2-Phosphoglycolate <=> Glycolate. 2-Phosphoglycolate + H2O <=> Glycolate + Orthophosphate (R01334, EC 3.1.3.18). Catalysed by phosphoglycolate phosphatase: Alide2_1253, Alide2_4398.
  Glycolate + Oxygen <=> Glyoxylate + Hydrogen peroxide (R00475, EC 1.1.3.15). Catalysed by glycolate dehydrogenase FAD-linked subunit: Alide2_0455; glycolate dehydrogenase FAD-binding subunit: Alide2_0231; glycolate dehydrogenase iron-sulfur subunit: Alide2_0233.
  Hydroxypyruvate <=> D-Glycerate. D-Glycerate + NADP+ <=> Hydroxypyruvate + NADPH + H+ (R01392, EC 1.1.1.79, 1.1.1.81). Catalysed by glyoxylate/hydroxypyruvate/2-ketogluconate reductase: Alide2_3272; glyoxylate/hydroxypyruvate reductase: Alide2_4142.
  Uridine <=> alpha-D-Ribose 1-phosphate. Uridine + Orthophosphate <=> Uracil + alpha-D-Ribose 1-phosphate (R01876, EC 2.4.2.2). Catalysed by purine/pyrimidine-nucleoside phosphorylase: Alide2_3419.
  1,4-Dihydroxy-2-naphthoate + all-trans-Polyprenyl diphosphate <=> Demethylmenaquinol. all-trans-Polyprenyl diphosphate + 1,4-Dihydroxy-2-naphthoate <=> Demethylmenaquinol + Diphosphate + CO2 (R10757, EC 2.5.1.74). Catalysed by 1,4-dihydroxy-2-naphthoate polyprenyltransferase: Alide2_3708.
  Demethylmenaquinol <=> Menaquinol. Demethylmenaquinol + S-Adenosyl-L-methionine <=> Menaquinol + S-Adenosyl-L-homocysteine (R09736, EC 2.1.1.163). Catalysed by demethylmenaquinone methyltransferase / 2-methoxy-6-polyprenyl-1,4-benzoquinol methylase: Alide2_0916.
  trans-Cinnamate <=> cis-3-(3-Carboxyethenyl)-3,5-cyclohexadiene-1,2-diol. trans-Cinnamate + Oxygen + NADH + H+ <=> cis-3-(3-Carboxyethenyl)-3,5-cyclohexadiene-1,2-diol + NAD+ (R06783, EC 1.14.12.19). Catalysed by 3-phenylpropionate/trans-cinnamate dioxygenase ferredoxin component: Alide2_3869.
  Phenylacetic acid <=> Phenylacetyl-CoA. ATP + Phenylacetic acid + CoA <=> AMP + Diphosphate + Phenylacetyl-CoA (R02539, EC 6.2.1.30). Catalysed by phenylacetate-CoA ligase: Alide2_1627.
  2-(1,2-Epoxy-1,2-dihydrophenyl)acetyl-CoA <=> 2-Oxepin-2(3H)-ylideneacetyl-CoA (R09837, EC 5.3.3.18). Catalysed by 2-(1,2-epoxy-1,2-dihydrophenyl)acetyl-CoA isomerase: Alide2_0155, Alide2_1158, Alide2_4260.
  3-Oxo-5,6-dehydrosuberyl-CoA <=> 5-Carboxy-2-pentenoyl-CoA. 3-Oxo-5,6-dehydrosuberyl-CoA + CoA <=> 5-Carboxy-2-pentenoyl-CoA + Acetyl-CoA (R09839, EC 2.3.1.223). Catalysed by 2-(1,2-epoxy-1,2-dihydrophenyl)acetyl-CoA isomerase: Alide2_0155, Alide2_1158, Alide2_4260.
  (3S)-3-Hydroxyadipyl-CoA <=> 3-Oxoadipyl-CoA. (3S)-3-Hydroxyadipyl-CoA + NAD+ <=> 3-Oxoadipyl-CoA + NADH + H+ (R06941, EC 1.1.1.157). Catalysed by 3-hydroxybutyryl-CoA dehydrogenase: Alide2_0525, Alide2_3112.
  3-Oxoadipyl-CoA <=> Succinyl-CoA. Succinyl-CoA + Acetyl-CoA <=> CoA + 3-Oxoadipyl-CoA (R00829, EC 2.3.1.16). Catalysed by acetyl-CoA acyltransferase: Alide2_0131, Alide2_0638, Alide2_1672.
  Coproporphyrin III <=> Fe-coproporphyrin III. Fe-coproporphyrin III + 2 H+ <=> Coproporphyrin III + Fe2+ (R11329, EC 4.99.1.9). Catalysed by protoporphyrin/coproporphyrin ferrochelatase: Alide2_2120, Alide2_2976.
  L-Formylkynurenine <=> L-Kynurenine. L-Formylkynurenine + H2O <=> Formate + L-Kynurenine (R01959, EC 3.5.1.9). Catalysed by arylformamidase: Alide2_3548.
  Oxaloacetate <=> L-Aspartate. L-Aspartate + 2-Oxoglutarate <=> Oxaloacetate + L-Glutamate (R00355, EC 2.6.1.1). Catalysed by aspartate aminotransferase: Alide2_3161.
  Pyruvate <=> L-Alanine. L-Alanine + 2-Oxoglutarate <=> Pyruvate + L-Glutamate (R00258, EC 2.6.1.2). Catalysed by alanine-synthesizing transaminase: Alide2_1174.
  Anthraniloyl-CoA <=> 2-Methylquinolin-4-ol. Anthraniloyl-CoA + 2 Malonyl-CoA <=> 2-Methylquinolin-4-ol + 3 CO2 + 3 CoA (R12049, EC 2.3.1.-). Catalysed by acyl carrier protein: Alide2_0717, Alide2_1264.
  Indoleglycerol phosphate <=> Indole. Indoleglycerol phosphate <=> Indole + D-Glyceraldehyde 3-phosphate (R02340, EC 4.2.1.20). Catalysed by tryptophan synthase alpha chain: Alide2_1299; tryptophan synthase beta chain: Alide2_1300, Alide2_2879.
  L-2-Amino-6-oxoheptanedioate <=> meso-2,6-Diaminoheptanedioate. meso-2,6-Diaminoheptanedioate + NADP+ + H2O <=> L-2-Amino-6-oxoheptanedioate + Ammonia + NADPH + H+ (R02755, EC 1.4.1.16). Catalysed by diaminopimelate dehydrogenase: Alide2_3439.
  Acetate <=> Acetyl phosphate. ATP + Acetate <=> ADP + Acetyl phosphate (R00315, EC 2.7.2.1). Catalysed by acetate kinase: Alide2_2712, Alide2_4421.
  Acetate <=> Acetyl-CoA. ATP + Acetate + CoA <=> AMP + Diphosphate + Acetyl-CoA (R00235, EC 6.2.1.1). Catalysed by acetyl-CoA synthetase: Alide2_1512, Alide2_3751, Alide2_4547, Alide2_4652.
  D-Glucose 1-phosphate <=> UDP-glucose. UTP + D-Glucose 1-phosphate <=> Diphosphate + UDP-glucose (R00289, EC 2.7.7.9). Catalysed by UTP--glucose-1-phosphate uridylyltransferase: Alide2_1638.
  L-Gulonate <=> L-Gulono-1,4-lactone. L-Gulono-1,4-lactone + H2O <=> L-Gulonate (R02933, EC 3.1.1.17). Catalysed by gluconolactonase: Alide2_0298.
  2-Aminomuconate semialdehyde <=> 2-Aminomuconate. 2-Aminomuconate semialdehyde + NAD+ + H2O <=> 2-Aminomuconate + H+ + NADH (R03889, EC 1.2.1.32). Catalysed by aminomuconate-semialdehyde/2-hydroxymuconate-6-semialdehyde dehydrogenase: Alide2_0280.
  5,10-Methylenetetrahydrofolate <=> 5-Methyltetrahydrofolate. 5-Methyltetrahydrofolate + NAD+ <=> 5,10-Methylenetetrahydrofolate + NADH + H+ (R07168, EC 1.5.1.54). Catalysed by methylenetetrahydrofolate reductase (NADH): Alide2_0659.
  D-Galactonate <=> 2-Dehydro-3-deoxy-D-galactonate. D-Galactonate <=> 2-Dehydro-3-deoxy-D-galactonate + H2O (R03033, EC 4.2.1.6). Catalysed by galactonate dehydratase: Alide2_0095.
  Thiamin monophosphate <=> Thiamine. Thiamin monophosphate + H2O <=> Thiamine + Orthophosphate (R02135, EC 3.1.3.100). Catalysed by ribosome biogenesis GTPase / thiamine phosphate phosphatase: Alide2_3675.
  UDP-N-acetyl-alpha-D-glucosamine <=> UDP-2-acetamido-4-dehydro-2,6-dideoxyglucose. UDP-N-acetyl-alpha-D-glucosamine <=> UDP-2-acetamido-4-dehydro-2,6-dideoxyglucose + H2O (R10266, EC 4.2.1.135). Catalysed by UDP-N-acetylglucosamine 4,6-dehydratase: Alide2_1295.
  2-trans,6-trans-Farnesal <=> Farnesoic acid. 2-trans,6-trans-Farnesal + NAD+ + H2O <=> Farnesoic acid + NADH + H+ (R08146, EC 1.2.1.3). Catalysed by aldehyde dehydrogenase (NAD+): Alide2_1534, Alide2_3146.
  3-Ureidopropionate <=> beta-Alanine. 3-Ureidopropionate + H2O <=> beta-Alanine + CO2 + Ammonia (R00905, EC 3.5.1.6). Catalysed by beta-ureidopropionase / N-carbamoyl-L-amino-acid hydrolase: Alide2_1340, Alide2_4702.
  (R)-3-Ureidoisobutyrate <=> (R)-3-Amino-2-methylpropanoate. (R)-3-Ureidoisobutyrate + H2O <=> (R)-3-Amino-2-methylpropanoate + CO2 + Ammonia (R04666, EC 3.5.1.6). Catalysed by beta-ureidopropionase / N-carbamoyl-L-amino-acid hydrolase: Alide2_1340, Alide2_4702.
  Dethiobiotin <=> Biotin. Dethiobiotin + Sulfur donor + 2 S-Adenosyl-L-methionine + 2 e- + 2 H+ <=> Biotin + 2 L-Methionine + 2 5'-Deoxyadenosine (R01078, EC 2.8.1.6). Catalysed by biotin synthase: Alide2_2486.
  Maleic acid <=> Fumarate (R01087, EC 5.2.1.1). Catalysed by maleate isomerase: Alide2_2612.
  L-Threonine <=> 2-Oxobutanoate. L-Threonine <=> 2-Oxobutanoate + Ammonia (R00996, EC 4.3.1.19). Catalysed by threonine dehydratase: Alide2_0105, Alide2_0760, Alide2_4242.
  S-Adenosyl-L-homocysteine <=> S-Ribosyl-L-homocysteine. S-Adenosyl-L-homocysteine + H2O <=> S-Ribosyl-L-homocysteine + Adenine (R00194, EC 3.2.2.9). Catalysed by adenosylhomocysteine nucleosidase: Alide2_4494.
  Ammonia <=> L-Glutamine. ATP + L-Glutamate + Ammonia <=> ADP + Orthophosphate + L-Glutamine (R00253, EC 6.3.1.2). Catalysed by glutamine synthetase: Alide2_1430.
  Very-long-chain acyl-CoA <=> Very-long-chain alpha-carboxyacyl-CoA. ATP + Very-long-chain acyl-CoA + HCO3- <=> ADP + Orthophosphate + Very-long-chain alpha-carboxyacyl-CoA (R13256, EC 6.4.1.-). Catalysed by acetyl-CoA/propionyl-CoA/long-chain acyl-CoA carboxylase, biotin carboxylase, biotin carboxyl carrier protein: Alide2_3184.
  (2R)-3-Sulfolactate <=> 3-Sulfopyruvate. (2R)-3-Sulfolactate + NAD+ <=> 3-Sulfopyruvate + NADH + H+ (R07136, EC 1.1.1.37). Catalysed by malate dehydrogenase: Alide2_2216.
  L-Arginine <=> L-Ornithine + Urea. L-Arginine + H2O <=> L-Ornithine + Urea (R00551, EC 3.5.3.1). Catalysed by arginase: Alide2_0325.
  Sedoheptulose 7-phosphate <=> D-glycero-beta-D-manno-Heptose 7-phosphate (R05645, EC 5.3.1.28). Catalysed by D-sedoheptulose 7-phosphate isomerase: Alide2_0445.
  D-glycero-beta-D-manno-Heptose 1,7-bisphosphate <=> D-glycero-beta-D-manno-Heptose 1-phosphate. D-glycero-beta-D-manno-Heptose 1,7-bisphosphate + H2O <=> D-glycero-beta-D-manno-Heptose 1-phosphate + Orthophosphate (R05647, EC 3.1.3.82). Catalysed by D-glycero-D-manno-heptose 1,7-bisphosphate phosphatase: Alide2_0599.
  Propanoyl-CoA <=> Propenoyl-CoA. Electron-transferring flavoprotein + Propanoyl-CoA <=> Reduced electron-transferring flavoprotein + Propenoyl-CoA (R04432, EC 1.3.8.1). Catalysed by butyryl-CoA dehydrogenase: Alide2_4174.
  3-Oxopropanoate <=> Acetyl-CoA. 3-Oxopropanoate + CoA + NAD+ <=> Acetyl-CoA + CO2 + NADH + H+ (R00705, EC 1.2.1.18, 1.2.1.27). Catalysed by malonate-semialdehyde dehydrogenase (acetylating) / methylmalonate-semialdehyde dehydrogenase: Alide2_0806, Alide2_2871, Alide2_4694.
  3-Oxopropanoate <=> Acetyl-CoA. 3-Oxopropanoate + CoA + NADP+ <=> Acetyl-CoA + CO2 + NADPH + H+ (R00706, EC 1.2.1.18). Catalysed by malonate-semialdehyde dehydrogenase (acetylating) / methylmalonate-semialdehyde dehydrogenase: Alide2_0806, Alide2_2871, Alide2_4694.
  5-Carboxymethyl-2-hydroxymuconate <=> 5-Carboxy-2-oxohept-3-enedioate (R04379, EC 5.3.3.10). Catalysed by 5-carboxymethyl-2-hydroxymuconate isomerase: Alide2_1014.
  2-Hydroxycyclohexane-1-carbonyl-CoA <=> 2-Oxocyclohexane-1-carbonyl-CoA. 2-Hydroxycyclohexane-1-carbonyl-CoA + NAD+ <=> 2-Oxocyclohexane-1-carbonyl-CoA + NADH + H+ (R05582, EC 1.1.1.-). Catalysed by 2-hydroxycyclohexanecarboxyl-CoA dehydrogenase: Alide2_4102.
  2-Oxocyclohexane-1-carbonyl-CoA <=> Pimeloyl-CoA. 2-Oxocyclohexane-1-carbonyl-CoA + H2O <=> Pimeloyl-CoA (R05592, EC 3.1.2.-). Catalysed by 2-ketocyclohexanecarboxyl-CoA hydrolase: Alide2_4103.
  Acetoacetate <=> (R)-3-Hydroxybutanoate. (R)-3-Hydroxybutanoate + NAD+ <=> Acetoacetate + NADH + H+ (R01361, EC 1.1.1.30). Catalysed by 3-hydroxybutyrate dehydrogenase: Alide2_1148, Alide2_3616.
  1-Dephospho-KDO2-lipid A <=> 1-PEtN-KDO2-lipid A. Phosphatidylethanolamine + 1-Dephospho-KDO2-lipid A <=> Diacylglycerol + 1-PEtN-KDO2-lipid A (R12202, EC 2.7.8.43). Catalysed by lipid A ethanolaminephosphotransferase: Alide2_2511.
  L-Serine <=> Pyruvate. L-Serine <=> Pyruvate + Ammonia (R00220, EC 4.3.1.17, 4.3.1.19). Catalysed by L-serine dehydratase: Alide2_0122; threonine dehydratase: Alide2_0105, Alide2_0760, Alide2_4242.
  3-Aminopropanal <=> beta-Alanine. 3-Aminopropanal + NAD+ + H2O <=> beta-Alanine + NADH + H+ (R00904, EC 1.2.1.3). Catalysed by aldehyde dehydrogenase (NAD+): Alide2_1534, Alide2_3146.
  CDP-4-dehydro-6-deoxy-D-glucose <=> CDP-4-dehydro-3,6-dideoxy-D-glucose. CDP-4-dehydro-3,6-dideoxy-D-glucose + NAD+ + H2O <=> CDP-4-dehydro-6-deoxy-D-glucose + NADH + H+ (R03391, EC 1.17.1.1). Catalysed by CDP-4-dehydro-6-deoxyglucose reductase, E3: Alide2_3502, Alide2_3902.
  CDP-4-dehydro-6-deoxy-D-glucose <=> CDP-4-dehydro-3,6-dideoxy-D-glucose. CDP-4-dehydro-3,6-dideoxy-D-glucose + NADP+ + H2O <=> CDP-4-dehydro-6-deoxy-D-glucose + NADPH + H+ (R03392, EC 1.17.1.1). Catalysed by CDP-4-dehydro-6-deoxyglucose reductase, E3: Alide2_3502, Alide2_3902.
  L-Histidine <=> Hercynine. L-Histidine + 3 S-Adenosyl-L-methionine + H+ <=> Hercynine + 3 S-Adenosyl-L-homocysteine (R01169, EC 2.1.1.44). Catalysed by L-histidine Nalpha-methyltransferase: Alide2_2925.
  1D-myo-Inositol 3-phosphate <=> myo-Inositol. 1D-myo-Inositol 3-phosphate + H2O <=> myo-Inositol + Orthophosphate (R01187, EC 3.1.3.25). Catalysed by myo-inositol-1(or 4)-monophosphatase: Alide2_3766.
  N4-Acetylaminobutanal <=> 4-Acetamidobutanoate. N4-Acetylaminobutanal + NAD+ + H2O <=> 4-Acetamidobutanoate + NADH + H+ (R05050, EC 1.2.1.3). Catalysed by aldehyde dehydrogenase (NAD+): Alide2_1534, Alide2_3146.
  (S)-Malate <=> Pyruvate + CO2. (S)-Malate + NADP+ <=> Pyruvate + CO2 + NADPH + H+ (R00216, EC 1.1.1.40). Catalysed by malate dehydrogenase (oxaloacetate-decarboxylating)(NADP+): Alide2_1335, Alide2_4704.
  UDP-alpha-D-galactose <=> UDP-glucose. UDP-glucose <=> UDP-alpha-D-galactose (R00291, EC 5.1.3.2). Catalysed by UDP-glucose 4-epimerase: Alide2_0845.
